Cardiolipin Biosynthesis CL(13:0/18:2(9Z,11Z)/i-21:0/a-25:0) (SMP0195702)

Organism: Homo sapiens
Category: Metabolite Pathway / Metabolic

Summary
Cardiolipin (CL) is an important component of the inner mitochondrial membrane where it constitutes about 20% of the total lipid composition. It is essential for the optimal function of numerous enzymes that are involved in mitochondrial energy metabolism (Wikipedia). Cardiolipin biosynthesis occurs mainly in the mitochondria, but there also exists an alternative synthesis route for CDP-diacylglycerol that takes place in the endoplasmic reticulum. This second route may supplement this pathway. All membrane-localized enzymes are coloured dark green in the image. First, dihydroxyacetone phosphate (or glycerone phosphate) from glycolysis is used by the cytosolic enzyme glycerol-3-phosphate dehydrogenase [NAD(+)] to synthesize sn-glycerol 3-phosphate. Second, the mitochondrial outer membrane enzyme glycerol-3-phosphate acyltransferase esterifies an acyl-group to the sn-1 position of sn-glycerol 3-phosphate to form 1-acyl-sn-glycerol 3-phosphate (lysophosphatidic acid or LPA). Third, the enzyme 1-acyl-sn-glycerol-3-phosphate acyltransferase converts LPA into phosphatidic acid (PA or 1,2-diacyl-sn-glycerol 3-phosphate) by esterifying an acyl-group to the sn-2 position of the glycerol backbone. PA is then transferred to the inner mitochondrial membrane to continue cardiolipin synthesis. Fourth, magnesium-dependent phosphatidate cytidylyltransferase catalyzes the conversion of PA into CDP-diacylglycerol. Fifth, CDP-diacylglycerol--glycerol-3-phosphate 3-phosphatidyltransferase synthesizes phosphatidylglycerophosphate (PGP). Sixth, phosphatidylglycerophosphatase and protein-tyrosine phosphatase dephosphorylates PGP to form phosphatidylglycerol (PG). Last, cardiolipin synthase catalyzes the synthesis of cardiolipin by transferring a phosphatidyl group from a second CDP-diacylglycerol to PG. It requires a divalent metal cation cofactor.

Reactions among these elements
1. Dihydroxyacetone phosphate + NADH => Glycerol 3-phosphate + NAD; catalyst: Glycerol-3-phosphate dehydrogenase [NAD(+)], cytoplasmic (GPD1)

Proteins
Glycerol-3-phosphate dehydrogenase [NAD(+)], cytoplasmic (GPD1, P21695); 1-Acyl-sn-glycerol-3-phosphate acyltransferase epsilon (AGPAT5, Q9NUQ2); Phosphatidate cytidylyltransferase 2 (CDS2, O95674); CDP-diacylglycerol--glycerol-3-phosphate 3-phosphatidyltransferase, mitochondrial (PGS1, Q32NB8); Phosphatidylglycerophosphatase and protein-tyrosine phosphatase 1 (PTPMT1, Q8WUK0); Cardiolipin synthase (CRLS1, Q9UJA2); Glycerol-3-phosphate acyltransferase

Genes in the diagram
GPAM

Metabolites
(9Z,11Z)-Octadecadienoyl-CoA; CDP-DG(i-21:0/a-25:0); Coenzyme A; Cytidine monophosphate; Cytidine triphosphate; Dihydroxyacetone phosphate; Glycerol 3-phosphate; Hydrogen Ion; NAD; NADH; PG(16:0/16:0); Phosphate; Pyrophosphate; Tridecanoyl-CoA; Water

References
PMID 16678169, PMID 21173190, PMID 22409430, PMID 16460752, PMID 24549054, PMID 7772607, PMID 14702039, PMID 17974005